"Antioxidation" in an organism or community that the file does not name
Subsystem of iPfu, Genome-scale metabolic model of Pyrococcus furiosus Strain DSM 3638 (zhanglab/GEM-iPfu), a genome-scale metabolic model of an organism or community that the file does not name. It holds 4 reactions and 3 genes.

1. NADPH:rubredoxin oxidoreductase (NROR) (R02002), EC 1.18.1.4
   NADP + Proton (H+) + 2 Reduced rubredoxin → NADPH + 2 Oxidized rubredoxin  (cytosol)
   Genes: PF1197
   Evidence: PMID 15746356

2. none-enzymatic reactive oxygen species generation (ros)
   O2 → O2.-  (cytosol)
   Evidence: PMID 15547260

3. Superoxide reductase (SOR) (R05743), EC 1.15.1.2
   2 Proton (H+) + Reduced rubredoxin + O2.- → Hydrogen peroxide + Oxidized rubredoxin  (cytosol)
   Genes: PF1281
   Evidence: PMID 10514376, 10704190

4. Rubredoxin-dependent NADH peroxidase (RR) (rsr)
   Hydrogen peroxide + 2 Proton (H+) + 2 Reduced rubredoxin → 2 H2O + 2 Oxidized rubredoxin  (cytosol)
   Genes: PF1283
   Evidence: PMID 15547260

Genes: PF1197, PF1281, PF1283